Cardiolipin Biosynthesis CL(i-14:0/i-12:0/i-12:0/a-21:0) (SMP0061759, PW062711)

Organism: Homo sapiens
Category: Disease

Summary:
Cardiolipin (CL) is an important component of the inner mitochondrial membrane where it constitutes about 20% of the total lipid composition. It is essential for the optimal function of numerous enzymes that are involved in mitochondrial energy metabolism. (Wikipedia) Cardiolipin biosynthesis occurs mainly in the mitochondria, but there also exists an alternative synthesis route for CDP-diacylglycerol that takes place in the endoplasmic reticulum. This second route may supplement this pathway. All membrane-localized enzymes are coloured dark green in the image. First, dihydroxyacetone phosphate (or glycerone phosphate) from glycolysis is used by the cytosolic enzyme glycerol-3-phosphate dehydrogenase [NAD(+)] to synthesize sn-glycerol 3-phosphate. Second, the mitochondrial outer membrane enzyme glycerol-3-phosphate acyltransferase esterifies an acyl-group to the sn-1 position of sn-glycerol 3-phosphate to form 1-acyl-sn-glycerol 3-phosphate (lysophosphatidic acid or LPA). Third, the enzyme 1-acyl-sn-glycerol-3-phosphate acyltransferase converts LPA into phosphatidic acid (PA or 1,2-diacyl-sn-glycerol 3-phosphate) by esterifying an acyl-group to the sn-2 position of the glycerol backbone. PA is then transferred to the inner mitochondrial membrane to continue cardiolipin synthesis. Fourth, magnesium-dependent phosphatidate cytidylyltransferase catalyzes the conversion of PA into CDP-diacylglycerol. Fifth, CDP-diacylglycerol--glycerol-3-phosphate 3-phosphatidyltransferase synthesizes phosphatidylglycerophosphate (PGP). Sixth, phosphatidylglycerophosphatase and protein-tyrosine phosphatase dephosphorylates PGP to form phosphatidylglycerol (PG). Last, cardiolipin synthase catalyzes the synthesis of cardiolipin by transferring a phosphatidyl group from a second CDP-diacylglycerol to PG. It requires a divalent metal cation cofactor. Newly synthesized cardiolipins undergo remodeling, a process carried out by the enzyme tafazzin. A mutated tafazzin gene disrupts this post-synthetic remodeling and causes Barth syndrome (BTHS), an X-linked human disease (PMID: 16973164). BTHS patients seem to lack acyl specificity and consequently, many potential cardiolipin species can exist (PMID: 16226238).

Proteins:
Phosphatidate cytidylyltransferase 2 (CDS2, O95674); Cardiolipin synthase (CRLS1, Q9UJA2); CDP-diacylglycerol--glycerol-3-phosphate 3-phosphatidyltransferase, mitochondrial (PGS1, Q32NB8); Glycerol-3-phosphate acyltransferase 1, mitochondrial (GPAM, Q9HCL2); Glycerol-3-phosphate dehydrogenase [NAD(+)], cytoplasmic (GPD1, P21695); Phosphatidylglycerophosphatase and protein-tyrosine phosphatase 1 (PTPMT1, Q8WUK0); 1-acyl-sn-glycerol-3-phosphate acyltransferase epsilon (AGPAT5, Q9NUQ2)

Metabolites:
CDP-DG(i-12:0/a-21:0); CDP-DG(i-14:0/i-12:0); CL(i-14:0/i-12:0/i-12:0/a-21:0); Coenzyme A; Cytidine monophosphate; Cytidine triphosphate; Dihydroxyacetone phosphate; Glycerol 3-phosphate; Hydrogen Ion; Isododecanoyl-CoA; Isotetradecanoyl-CoA; LPA(i-14:0/0:0); NAD; NADH; PA(i-14:0/i-12:0); PG(i-14:0/i-12:0); PGP(i-14:0/i-12:0); Phosphate; Pyrophosphate; Water

Reactions:
1. NADH + Dihydroxyacetone phosphate + Hydrogen Ion => NAD + Glycerol 3-phosphate; catalysed by Glycerol-3-phosphate dehydrogenase [NAD(+)], cytoplasmic (GPD1)
2. Isotetradecanoyl-CoA + Glycerol 3-phosphate => Coenzyme A + LPA(i-14:0/0:0); catalysed by Glycerol-3-phosphate acyltransferase 1, mitochondrial (GPAM)
3. LPA(i-14:0/0:0) + Isododecanoyl-CoA => Coenzyme A + PA(i-14:0/i-12:0); catalysed by 1-acyl-sn-glycerol-3-phosphate acyltransferase epsilon (AGPAT5)
4. PA(i-14:0/i-12:0) + Cytidine triphosphate => CDP-DG(i-14:0/i-12:0) + Pyrophosphate; catalysed by Phosphatidate cytidylyltransferase 2 (CDS2); EC 2.7.7.41
5. CDP-DG(i-14:0/i-12:0) + Glycerol 3-phosphate => Cytidine monophosphate + PGP(i-14:0/i-12:0); catalysed by CDP-diacylglycerol--glycerol-3-phosphate 3-phosphatidyltransferase, mitochondrial (PGS1); EC 2.7.8.5
6. Water + PGP(i-14:0/i-12:0) => PG(i-14:0/i-12:0) + Phosphate; catalysed by Phosphatidylglycerophosphatase and protein-tyrosine phosphatase 1 (PTPMT1)
7. PG(i-14:0/i-12:0) + CDP-DG(i-12:0/a-21:0) => Cytidine monophosphate + CL(i-14:0/i-12:0/i-12:0/a-21:0); catalysed by Cardiolipin synthase (CRLS1)

Linked pathways:
Glycolysis via Dihydroxyacetone phosphate

References:
PMID 16678169, PMID 21173190, PMID 22409430, PMID 18238778, PMID 16460752, PMID 24549054, PMID 7772607, PMID 14702039, PMID 17974005